Valine, leucine, and isoleucine metabolism in an organism or community that the file does not name
Subsystem of SRR9220382.asm1 (Gibbons-Lab/2021_microbiome_course_data), a genome-scale metabolic model of an organism or community that the file does not name. It holds 18 reactions and 16 genes.
The model file names no subsystems; reactions are grouped by the subsystem or pathway that their identifiers have in BiGG, VMH, KEGG or MetaCyc, so a group may be only a fragment of its pathway.

1. Dihydroxy-acid dehydratase (2,3-dihydroxy-3-methylbutanoate) (DHAD1), EC 4.2.1.9
   (R)-2,3-Dihydroxy-3-methylbutanoate → 3-Methyl-2-oxobutanoate + H2O  (cytosol)
   Genes: k141_19_77
   Rhea 24809, 24810; KEGG R04441; MetaNetX MNXR97358

2. 2-isopropylmalate synthase (IPPS), EC 2.3.3.13
   3-Methyl-2-oxobutanoate + Acetyl-CoA + H2O → 3-Carboxy-3-hydroxy-4-methylpentanoate + CoA + H+  (cytosol)
   Genes: k141_14_13
   Rhea 21524, 21525; KEGG R01213; MetaNetX MNXR100879

3. 2-isopropylmalate hydratase (IPPMIb), EC 4.2.1.33
   2-Isopropylmaleate + H2O ⇌ 3-Carboxy-3-hydroxy-4-methylpentanoate  (cytosol)
   Genes: k141_9_293 or k141_9_294 or (k141_9_293 and k141_9_294)
   Rhea 16293, 16294; KEGG R03968; MetaNetX MNXR100826

4. Valine transaminase (VALTA), EC 2.6.1.42, 2.6.1.6
   2-Oxoglutarate + L-Valine ⇌ 3-Methyl-2-oxobutanoate + L-Glutamate  (cytosol)
   Genes: k141_19_318
   Rhea 24813, 24814; KEGG R01214; MetaNetX MNXR96230

5. Valine-pyruvate aminotransferase (VPAMTr), EC 2.6.1.66
   3-Methyl-2-oxobutanoate + L-Alanine ⇌ Pyruvate + L-Valine  (cytosol)
   Genes: k141_8_211
   Rhea 22912, 22913; KEGG R01215; MetaNetX MNXR105217

6. 2-aceto-2-hydroxybutanoate synthase (ACHBS), EC 2.2.1.6
   2-Oxobutanoate + H+ + Pyruvate → (S)-2-Aceto-2-hydroxybutanoate + CO2  (cytosol)
   Genes: k141_6_52 or k141_9_259 or k141_9_260 or (k141_9_259 and k141_9_260)
   Rhea 27654, 27655; KEGG R08648; MetaNetX MNXR95260

7. Ketol-acid reductoisomerase (2-Acetolactate) (KARA2), EC 1.1.1.86
   (S)-2-Aceto-2-hydroxybutanoate + H+ + NADPH ⇌ (R)-2,3-Dihydroxy-3-methylpentanoate + NADP+  (cytosol)
   Genes: k141_14_104 or k141_14_105
   Rhea 13493, 13494; MetaNetX MNXR100902

8. Dihydroxy-acid dehydratase (2,3-dihydroxy-3-methylpentanoate) (DHAD2), EC 4.2.1.9
   (R)-2,3-Dihydroxy-3-methylpentanoate → (S)-3-Methyl-2-oxopentanoate + H2O  (cytosol)
   Genes: k141_19_77
   Rhea 27694, 27695; KEGG R05070; MetaNetX MNXR97359

9. Isoleucine transaminase (ILETA), EC 2.6.1.42
   2-Oxoglutarate + L-Isoleucine ⇌ (S)-3-Methyl-2-oxopentanoate + L-Glutamate  (cytosol)
   Genes: k141_19_318
   Rhea 24801, 24802; KEGG R02199; MetaNetX MNXR96228

10. Leucine transaminase (LEUTA), EC 2.6.1.42, 2.6.1.6, 2.6.1.67
   2-Oxoglutarate + L-Leucine ⇌ 4-Methyl-2-oxopentanoate + L-Glutamate  (cytosol)
   Genes: k141_19_318
   Rhea 18321, 18322; KEGG R01090; MetaNetX MNXR96229

11. Acetolactate synthase (ACLS), EC 2.2.1.6
   H+ + 2 Pyruvate → (S)-2-Acetolactate + CO2  (cytosol)
   Genes: k141_6_52 or k141_9_259 or k141_9_260 or (k141_9_259 and k141_9_260)
   Rhea 25249, 25250; KEGG R00226; MetaNetX MNXR95271

12. Ketol-acid reductoisomerase (2,3-dihydroxy-3-methylbutanoate) (KARA1), EC 1.1.1.383, 1.1.1.86
   (R)-2,3-Dihydroxy-3-methylbutanoate + NADP+ ⇌ (S)-2-Acetolactate + H+ + NADPH  (cytosol)
   Genes: k141_14_104 or k141_14_105
   Rhea 22068, 22069; KEGG R04439; MetaNetX MNXR97523

13. IBHH
   2 methylbutyraldehyde + NADH ⇌ H+ + Isobutanol + NAD+  (cytosol)
   Genes: k141_9_158 or k141_9_69

14. 3-isopropylmalate dehydrogenase (IPMD), EC 1.1.1.85
   3-Carboxy-2-hydroxy-4-methylpentanoate + NAD+ → 3-Carboxy-4-methyl-2-oxopentanoate + H+ + NADH  (cytosol)
   Genes: k141_16_70
   Rhea 10892, 10893; KEGG R04426; MetaNetX MNXR100878

15. 2-Oxo-4-methyl-3-carboxypentanoate decarboxylation (OMCDC), EC 1.1.1.85
   3-Carboxy-4-methyl-2-oxopentanoate + H+ → 4-Methyl-2-oxopentanoate + CO2  (cytosol)
   Genes: k141_16_70 (can also be spontaneous)
   Rhea 25078, 25079; KEGG R01652; MetaNetX MNXR102180

16. 3-isopropylmalate dehydratase (IPPMIa), EC 4.2.1.33
   3-Carboxy-2-hydroxy-4-methylpentanoate ⇌ 2-Isopropylmaleate + H2O  (cytosol)
   Genes: k141_9_293 or k141_9_294 or (k141_9_293 and k141_9_294)
   Rhea 10676, 10677; KEGG R04001; MetaNetX MNXR100827

17. L-threonine deaminase (THRD_L), EC 4.3.1.19
   L-Threonine → 2-Oxobutanoate + Ammonium  (cytosol)
   Genes: k141_17_10 or k141_19_203 or k141_9_259 or k141_9_260
   Rhea 22108, 22109; KEGG R00996; MetaNetX MNXR104714

18. Isoleucine biosynthesi step i (ilvg)
   2-Oxobutanoate + Hydroxy ethyl Thiamin diphosphate → (S)-2-Aceto-2-hydroxybutanoate + Thiamine diphosphate  (cytosol)
   Genes: k141_9_259 or (k141_9_259 and k141_9_260)
   MetaNetX MNXR105294

Genes: k141_6_52, k141_9_259, k141_9_260, k141_19_77, k141_9_158, k141_9_69, k141_19_318, k141_16_70, k141_9_293, k141_9_294, k141_14_13, k141_14_104, k141_14_105, k141_17_10, k141_19_203, k141_8_211